GCA_013009555.1 (dienerlab/2026_strain_course): methylglyoxal degradation III
Organism: an organism or community that the file does not name
27 reactions and 11 genes.

- NAD + Glycerol <-> H+ + NADH + D-Glyceraldehyde in the cytosol. Glycerol:NAD+ oxidoreductase (EC 1.1.1.21), encoded by CP046176_1_1851 or CP046176_1_2644 or CP046176_1_2867 or CP046176_1_3840 or CP046176_1_3841 or CP046176_1_4116 or CP046176_1_42. KEGG R01036; MetaNetX MNXR95709.
- NADP + Glycerol <-> H+ + NADPH + D-Glyceraldehyde in the cytosol. Glycerol:NADP+ oxidoreductase (EC 1.1.1.21), encoded by CP046176_1_1849 or CP046176_1_1851 or CP046176_1_1869 or CP046176_1_2644 or CP046176_1_2647 or CP046176_1_2867 or CP046176_1_3449 or CP046176_1_3840 or CP046176_1_3841 or CP046176_1_4116 or CP046176_1_42. KEGG R01041; MetaNetX MNXR95711.
- NADP + Xylitol <-> H+ + NADPH + Xylose in the cytosol. Xylitol:NADP+ oxidoreductase (EC 1.1.1.21), encoded by CP046176_1_1851 or CP046176_1_1869 or CP046176_1_2644 or CP046176_1_2867 or CP046176_1_3449 or CP046176_1_3840 or CP046176_1_3841 or CP046176_1_4116. KEGG R01431; MetaNetX MNXR105261.
- NAD + L-Lyxitol <-> H+ + NADH + L-Arabinose in the cytosol. L-Arabitol:NAD+ 1-oxidoreductase (EC 1.1.1.21), encoded by CP046176_1_1851 or CP046176_1_1869 or CP046176_1_2644 or CP046176_1_2867 or CP046176_1_3449 or CP046176_1_3840 or CP046176_1_3841 or CP046176_1_4116. KEGG R01758; MetaNetX MNXR107157.
- NADP + L-Lyxitol <-> H+ + NADPH + L-Arabinose in the cytosol. L-Arabitol:NADP+ 1-oxidoreductase (EC 1.1.1.21), encoded by CP046176_1_1851 or CP046176_1_1869 or CP046176_1_2644 or CP046176_1_2867 or CP046176_1_3449 or CP046176_1_3840 or CP046176_1_3841 or CP046176_1_4116. KEGG R01759; MetaNetX MNXR107158.
- NADP + Sorbitol <-> H+ + D-Glucose + NADPH in the cytosol. D-Glucitol:NADP+ 1-oxidoreductase (EC 1.1.1.21), encoded by CP046176_1_1851 or CP046176_1_1869 or CP046176_1_2644 or CP046176_1_2867 or CP046176_1_3449 or CP046176_1_3840 or CP046176_1_3841 or CP046176_1_4116.
- NADP + 1,2-Propanediol <-> H+ + NADPH + Lactaldehyde in the cytosol. Propane-1,2-diol:NAD+ 1-oxidoreductase (EC 1.1.1.21), encoded by CP046176_1_1849 or CP046176_1_1851 or CP046176_1_1869 or CP046176_1_2644 or CP046176_1_2647 or CP046176_1_2867 or CP046176_1_3449 or CP046176_1_3840 or CP046176_1_3841 or CP046176_1_4116. KEGG R02259, R02577; MetaNetX MNXR107414.
- NAD + Lactaldehyde <-> H+ + NADH + 2-Oxopropanal in the cytosol. Lactaldehyde:NAD+ 1-oxidoreductase (EC 1.1.1.21), encoded by CP046176_1_1851 or CP046176_1_1869 or CP046176_1_2644 or CP046176_1_2867 or CP046176_1_3449 or CP046176_1_3840 or CP046176_1_3841 or CP046176_1_4116. KEGG R02531, R10715; MetaNetX MNXR95715.
- NAD + D-Lactaldehyde <-> H+ + NADH + 2-Oxopropanal in the cytosol. (R)-Lactaldehyde:NAD+ oxidoreductase (EC 1.1.1.21), encoded by CP046176_1_1851 or CP046176_1_1869 or CP046176_1_2644 or CP046176_1_2867 or CP046176_1_3449 or CP046176_1_3840 or CP046176_1_3841 or CP046176_1_4116. KEGG R02527; MetaNetX MNXR101008.
- H+ + NADPH + 2-Oxopropanal <-> NADP + Acetol in the cytosol. aldose reductase (methylglyoxal) (EC 1.1.1.21), encoded by CP046176_1_1851 or CP046176_1_1869 or CP046176_1_2644 or CP046176_1_2867 or CP046176_1_3449 or CP046176_1_3840 or CP046176_1_3841 or CP046176_1_4116. KEGG R02528; MetaNetX MNXR95788.
- NAD + L-Lactaldehyde <-> H+ + NADH + 2-Oxopropanal in the cytosol. Lactaldehyde:NAD+ 1-oxidoreductase (EC 1.1.1.21), encoded by CP046176_1_1851 or CP046176_1_1869 or CP046176_1_2644 or CP046176_1_2867 or CP046176_1_3449 or CP046176_1_3840 or CP046176_1_3841 or CP046176_1_4116.
- NAD + Alditol <-> H+ + NADH + Aldose in the cytosol. Alditol:NAD+ 1-oxidoreductase (EC 1.1.1.21), encoded by CP046176_1_1851 or CP046176_1_1869 or CP046176_1_2644 or CP046176_1_2867 or CP046176_1_3449 or CP046176_1_3840 or CP046176_1_3841 or CP046176_1_4116. KEGG R02819; MetaNetX MNXR107749.
- NADP + Alditol <-> H+ + NADPH + Aldose in the cytosol. Alditol:NADP+ 1-oxidoreductase (EC 1.1.1.21), encoded by CP046176_1_1851 or CP046176_1_1869 or CP046176_1_2644 or CP046176_1_2867 or CP046176_1_3449 or CP046176_1_3840 or CP046176_1_3841 or CP046176_1_4116. KEGG R02820; MetaNetX MNXR107750.
- H+ + NADH + Galactose <-> NAD + Dulcose in the cytosol. galactitol:NAD+ 1-oxidoreductase (EC 1.1.1.21), encoded by CP046176_1_1851 or CP046176_1_1869 or CP046176_1_2644 or CP046176_1_2867 or CP046176_1_3449 or CP046176_1_3840 or CP046176_1_3841 or CP046176_1_4116. KEGG R01093; MetaNetX MNXR106821.
- H+ + NADPH + Galactose <-> NADP + Dulcose in the cytosol. galactitol:NADP+ 1-oxidoreductase (EC 1.1.1.21), encoded by CP046176_1_1851 or CP046176_1_1869 or CP046176_1_2644 or CP046176_1_2867 or CP046176_1_3449 or CP046176_1_3840 or CP046176_1_3841 or CP046176_1_4116. KEGG R01095; MetaNetX MNXR100003.
- H+ + NADH + beta D-Galactose <-> NAD + Dulcose in the cytosol. galactitol:NAD+ 1-oxidoreductase (EC 1.1.1.21), encoded by CP046176_1_1851 or CP046176_1_1869 or CP046176_1_2644 or CP046176_1_2867 or CP046176_1_3449 or CP046176_1_3840 or CP046176_1_3841 or CP046176_1_4116.
- H+ + NADH + alpha-D-Galactose <-> NAD + Dulcose in the cytosol. galactitol:NAD+ 1-oxidoreductase (EC 1.1.1.21), encoded by CP046176_1_1851 or CP046176_1_1869 or CP046176_1_2644 or CP046176_1_2867 or CP046176_1_3449 or CP046176_1_3840 or CP046176_1_3841 or CP046176_1_4116.
- H+ + NADPH + beta D-Galactose <-> NADP + Dulcose in the cytosol. galactitol:NADP+ 1-oxidoreductase (EC 1.1.1.21), encoded by CP046176_1_1851 or CP046176_1_1869 or CP046176_1_2644 or CP046176_1_2867 or CP046176_1_3449 or CP046176_1_3840 or CP046176_1_3841 or CP046176_1_4116.
- H+ + NADPH + alpha-D-Galactose <-> NADP + Dulcose in the cytosol. galactitol:NADP+ 1-oxidoreductase (EC 1.1.1.21), encoded by CP046176_1_1851 or CP046176_1_1869 or CP046176_1_2644 or CP046176_1_2867 or CP046176_1_3449 or CP046176_1_3840 or CP046176_1_3841 or CP046176_1_4116.
- NADP + Xylitol <-> H+ + NADPH + alpha-D-Xylose in the cytosol. xylitol:NADP+ oxidoreductase (EC 1.1.1.21), encoded by CP046176_1_1851 or CP046176_1_1869 or CP046176_1_2644 or CP046176_1_2867 or CP046176_1_3449 or CP046176_1_3840 or CP046176_1_3841 or CP046176_1_4116.
- NADP + Xylitol <-> H+ + NADPH + beta-D-Xylose in the cytosol. xylitol:NADP+ oxidoreductase (EC 1.1.1.21), encoded by CP046176_1_1851 or CP046176_1_1869 or CP046176_1_2644 or CP046176_1_2867 or CP046176_1_3449 or CP046176_1_3840 or CP046176_1_3841 or CP046176_1_4116.
- NAD + L-Lyxitol <-> H+ + NADH + beta-L-Arabinose in the cytosol. L-Arabitol:NAD+ 1-oxidoreductase (EC 1.1.1.21), encoded by CP046176_1_1851 or CP046176_1_1869 or CP046176_1_2644 or CP046176_1_2867 or CP046176_1_3449 or CP046176_1_3840 or CP046176_1_3841 or CP046176_1_4116.
- NADP + L-Lyxitol <-> H+ + NADPH + beta-L-Arabinose in the cytosol. L-Arabitol:NADP+ 1-oxidoreductase (EC 1.1.1.21), encoded by CP046176_1_1851 or CP046176_1_1869 or CP046176_1_2644 or CP046176_1_2867 or CP046176_1_3449 or CP046176_1_3840 or CP046176_1_3841 or CP046176_1_4116.
- NAD + L-Lyxitol <-> H+ + NADH + alpha-L-Arabinose in the cytosol. L-Arabitol:NAD+ 1-oxidoreductase (EC 1.1.1.21), encoded by CP046176_1_1851 or CP046176_1_1869 or CP046176_1_2644 or CP046176_1_2867 or CP046176_1_3449 or CP046176_1_3840 or CP046176_1_3841 or CP046176_1_4116.
- NADP + L-Lyxitol <-> H+ + NADPH + alpha-L-Arabinose in the cytosol. L-Arabitol:NADP+ 1-oxidoreductase (EC 1.1.1.21), encoded by CP046176_1_1851 or CP046176_1_1869 or CP046176_1_2644 or CP046176_1_2867 or CP046176_1_3449 or CP046176_1_3840 or CP046176_1_3841 or CP046176_1_4116.
- NADP + (2S)-propane-1,2-diol <-> H+ + NADPH + L-Lactaldehyde in the cytosol. Propane-1,2-diol:NAD+ 1-oxidoreductase (EC 1.1.1.21), encoded by CP046176_1_1849 or CP046176_1_1851 or CP046176_1_1869 or CP046176_1_2644 or CP046176_1_2647 or CP046176_1_2867 or CP046176_1_3449 or CP046176_1_3840 or CP046176_1_3841 or CP046176_1_4116.
- NADP + (R)-1,2-Propanediol <-> H+ + NADPH + D-Lactaldehyde in the cytosol. Propane-1,2-diol:NAD+ 1-oxidoreductase (EC 1.1.1.21), encoded by CP046176_1_1851 or CP046176_1_1869 or CP046176_1_2644 or CP046176_1_2867 or CP046176_1_3449 or CP046176_1_3840 or CP046176_1_3841 or CP046176_1_4116.

Genes: CP046176_1_1851, CP046176_1_2644, CP046176_1_2867, CP046176_1_3840, CP046176_1_3841, CP046176_1_4116, CP046176_1_42, CP046176_1_1849, CP046176_1_1869, CP046176_1_2647, CP046176_1_3449